Transport, periplasmatic in Escherichia coli MS 198 1 (part 2 of 6)
Subsystem of AGORA2 Escherichia coli MS 198 1, a genome-scale metabolic model of Escherichia coli MS 198 1, version 2.01. It holds 1155 reactions.

- 2-Oxoglutarate [periplasm] + H+ [periplasm] <-> 2-Oxoglutarate [cytosol] + H+ [cytosol]. 2-oxoglutarate reversible transport via symport, periplasmatic, no gene assigned.
- L-alanyl-L-aspartate [extracellular space] <-> L-alanyl-L-aspartate [periplasm]. L-alanyl-L-aspartate diffusion extracellular to periplasm, no gene assigned.
- L-alanyl-L-aspartate [periplasm] + ATP [cytosol] + H2O [cytosol] -> ADP [cytosol] + L-alanyl-L-aspartate [cytosol] + H+ [cytosol] + phosphate [cytosol]. L-alanyl-L-aspartate transport via ABC system, periplasmatic, no gene assigned.
- L-alanyl-L-glutamine [extracellular space] <-> L-alanyl-L-glutamine [periplasm]. L-alanyl-L-glutamine diffusion extracellular to periplasm, no gene assigned.
- L-alanyl-L-glutamine [periplasm] + ATP [cytosol] + H2O [cytosol] -> ADP [cytosol] + L-alanyl-L-glutamine [cytosol] + H+ [cytosol] + phosphate [cytosol]. L-alanyl-L-glutamine transport via ABC system, periplasmatic, no gene assigned.
- L-alanyl-L-glutamate [extracellular space] <-> L-alanyl-L-glutamate [periplasm]. L-alanyl-L-glutamate diffusion extracellular to periplasm, no gene assigned.
- L-alanyl-L-glutamate [periplasm] + ATP [cytosol] + H2O [cytosol] -> ADP [cytosol] + L-alanyl-L-glutamate [cytosol] + H+ [cytosol] + phosphate [cytosol]. L-alanyl-L-glutamate transport via ABC system, periplasmatic, no gene assigned.
- L-alanylglycine [extracellular space] <-> L-alanylglycine [periplasm]. L-alanylglycine diffusion extracellular to periplasm, no gene assigned.
- L-alanylglycine [periplasm] + ATP [cytosol] + H2O [cytosol] -> ADP [cytosol] + L-alanylglycine [cytosol] + H+ [cytosol] + phosphate [cytosol]. L-alanylglycine transport via ABC system, periplasmatic, no gene assigned.
- L-alanyl-L-histidine [extracellular space] <-> L-alanyl-L-histidine [periplasm]. L-alanyl-L-histidine diffusion extracellular to periplasm, no gene assigned.
- L-alanyl-L-histidine [periplasm] + ATP [cytosol] + H2O [cytosol] -> ADP [cytosol] + L-alanyl-L-histidine [cytosol] + H+ [cytosol] + phosphate [cytosol]. L-alanyl-L-histidine transport via ABC system, periplasmatic, no gene assigned.
- L-alanyl-L-leucine [extracellular space] <-> L-alanyl-L-leucine [periplasm]. L-alanyl-L-leucine diffusion extracellular to periplasm, no gene assigned.
- L-alanyl-L-leucine [periplasm] + ATP [cytosol] + H2O [cytosol] -> ADP [cytosol] + L-alanyl-L-leucine [cytosol] + H+ [cytosol] + phosphate [cytosol]. L-alanyl-L-leucine transport via ABC system, periplasmatic, no gene assigned.
- L-alanyl-L-threonine [extracellular space] <-> L-alanyl-L-threonine [periplasm]. L-alanyl-L-threonine diffusion extracellular to periplasm, no gene assigned.
- L-alanyl-L-threonine [periplasm] + ATP [cytosol] + H2O [cytosol] -> ADP [cytosol] + L-alanyl-L-threonine [cytosol] + H+ [cytosol] + phosphate [cytosol]. L-alanyl-L-threonine transport via ABC system, periplasmatic, no gene assigned.
- D-alanine [extracellular space] <-> D-alanine [periplasm]. D-alanine diffusion extracellular to periplasm, no gene assigned.
- D-alanine [periplasm] + H+ [periplasm] <-> D-alanine [cytosol] + H+ [cytosol]. D-Alanine Transport via Proton Symport, periplasmatic, no gene assigned.
- L-alanine [extracellular space] <-> L-alanine [periplasm]. L-alanine diffusion extracellular to periplasm, no gene assigned.
- L-alanine [periplasm] <-> L-alanine [cytosol]. Transport of Alanine via Pat4, periplasmatic, no gene assigned.
- L-alanine [periplasm] + H+ [periplasm] -> L-alanine [cytosol] + H+ [cytosol]. L-alanine transport in via proton symport, periplasmatic, no gene assigned.
- Allantoin [extracellular space] <-> Allantoin [periplasm]. Allantoin diffusion extracellular to periplasm, no gene assigned.
- Allantoin [periplasm] + H+ [periplasm] <-> Allantoin [cytosol] + H+ [cytosol]. Allatoin transport in via proton symport, periplasmatic, no gene assigned.
- 4-Hydroxyalprazolam Glucuronide [extracellular space] <-> 4-Hydroxyalprazolam Glucuronide [periplasm]. 4-Hydroxyalprazolam Glucuronide diffusion extracellular to periplasm, no gene assigned.
- 4-Hydroxyalprazolam Glucuronide [periplasm] + H+ [periplasm] -> 4-Hydroxyalprazolam Glucuronide [cytosol] + H+ [cytosol]. Glucuronate transport in via proton symport 4-Hydroxyalprazolam Glucuronide, periplasmatic, no gene assigned.
- 4-Hydroxyalprazolam [cytosol] -> 4-Hydroxyalprazolam [periplasm]. beta-glucuronidase reaction product export 4-Hydroxyalprazolam, periplasmatic, no gene assigned.
- 4-Hydroxyalprazolam [extracellular space] <-> 4-Hydroxyalprazolam [periplasm]. 4-Hydroxyalprazolam diffusion extracellular to periplasm, no gene assigned.
- Alpha-Hydroxyalprazolam Glucuronide [extracellular space] <-> Alpha-Hydroxyalprazolam Glucuronide [periplasm]. Alpha-Hydroxyalprazolam Glucuronide diffusion extracellular to periplasm, no gene assigned.
- Alpha-Hydroxyalprazolam Glucuronide [periplasm] + H+ [periplasm] -> Alpha-Hydroxyalprazolam Glucuronide [cytosol] + H+ [cytosol]. Glucuronate transport in via proton symport Alpha-Hydroxyalprazolam Glucuronide, periplasmatic, no gene assigned.
- Alpha-Hydroxyalprazolam [cytosol] -> Alpha-Hydroxyalprazolam [periplasm]. beta-glucuronidase reaction product export Alpha-Hydroxyalprazolam, periplasmatic, no gene assigned.
- Alpha-Hydroxyalprazolam [extracellular space] <-> Alpha-Hydroxyalprazolam [periplasm]. Alpha-Hydroxyalprazolam diffusion extracellular to periplasm, no gene assigned.
- Desmethylalfentanil Glucuronide (AM14 Glucuronide) [extracellular space] <-> Desmethylalfentanil Glucuronide (AM14 Glucuronide) [periplasm]. Desmethylalfentanil Glucuronide (AM14 Glucuronide) diffusion extracellular to periplasm, no gene assigned.
- Desmethylalfentanil Glucuronide (AM14 Glucuronide) [periplasm] + H+ [periplasm] -> Desmethylalfentanil Glucuronide (AM14 Glucuronide) [cytosol] + H+ [cytosol]. Glucuronate transport in via proton symport Desmethylalfentanil Glucuronide (AM14 Glucuronide), periplasmatic, no gene assigned.
- Desmethylalfentanil (AM14) [cytosol] -> Desmethylalfentanil (AM14) [periplasm]. beta-glucuronidase reaction product export Desmethylalfentanil (AM14), periplasmatic, no gene assigned.
- Desmethylalfentanil (AM14) [extracellular space] <-> Desmethylalfentanil (AM14) [periplasm]. Desmethylalfentanil (AM14) diffusion extracellular to periplasm, no gene assigned.
- AM1c (cyclosporine) [cytosol] -> AM1c (cyclosporine) [periplasm]. beta-glucuronidase reaction product export AM1c (cyclosporine), periplasmatic, no gene assigned.
- AM1c (cyclosporine) [extracellular space] <-> AM1c (cyclosporine) [periplasm]. AM1c (cyclosporine) diffusion extracellular to periplasm, no gene assigned.
- AM1c-glucuronide (cyclosporine) [extracellular space] <-> AM1c-glucuronide (cyclosporine) [periplasm]. AM1c-glucuronide (cyclosporine) diffusion extracellular to periplasm, no gene assigned.
- AM1c-glucuronide (cyclosporine) [periplasm] + H+ [periplasm] -> AM1c-glucuronide (cyclosporine) [cytosol] + H+ [cytosol]. Glucuronate transport in via proton symport AM1c-glucuronide (cyclosporine), periplasmatic, no gene assigned.
- N-(4-Hydroxyphenyl)Propanamide Glucuronide (AM5 Glucuronide) [extracellular space] <-> N-(4-Hydroxyphenyl)Propanamide Glucuronide (AM5 Glucuronide) [periplasm]. N-(4-Hydroxyphenyl)Propanamide Glucuronide (AM5 Glucuronide) diffusion extracellular to periplasm, no gene assigned.
- N-(4-Hydroxyphenyl)Propanamide Glucuronide (AM5 Glucuronide) [periplasm] + H+ [periplasm] -> N-(4-Hydroxyphenyl)Propanamide Glucuronide (AM5 Glucuronide) [cytosol] + H+ [cytosol]. Glucuronate transport in via proton symport N-(4-Hydroxyphenyl)Propanamide Glucuronide (AM5 Glucuronide), periplasmatic, no gene assigned.
- N-(4-Hydroxyphenyl)Propanamide (AM5) [cytosol] -> N-(4-Hydroxyphenyl)Propanamide (AM5) [periplasm]. beta-glucuronidase reaction product export N-(4-Hydroxyphenyl)Propanamide (AM5), periplasmatic, no gene assigned.
- N-(4-Hydroxyphenyl)Propanamide (AM5) [extracellular space] <-> N-(4-Hydroxyphenyl)Propanamide (AM5) [periplasm]. N-(4-Hydroxyphenyl)Propanamide (AM5) diffusion extracellular to periplasm, no gene assigned.
- Desmethylnoralfentanil Glucuronide (AM6 Glucuronide) [extracellular space] <-> Desmethylnoralfentanil Glucuronide (AM6 Glucuronide) [periplasm]. Desmethylnoralfentanil Glucuronide (AM6 Glucuronide) diffusion extracellular to periplasm, no gene assigned.
- Desmethylnoralfentanil Glucuronide (AM6 Glucuronide) [periplasm] + H+ [periplasm] -> Desmethylnoralfentanil Glucuronide (AM6 Glucuronide) [cytosol] + H+ [cytosol]. Glucuronate transport in via proton symport Desmethylnoralfentanil Glucuronide (AM6 Glucuronide), periplasmatic, no gene assigned.
- Desmethylnoralfentanil (AM6) [cytosol] -> Desmethylnoralfentanil (AM6) [periplasm]. beta-glucuronidase reaction product export Desmethylnoralfentanil (AM6), periplasmatic, no gene assigned.
- Desmethylnoralfentanil (AM6) [extracellular space] <-> Desmethylnoralfentanil (AM6) [periplasm]. Desmethylnoralfentanil (AM6) diffusion extracellular to periplasm, no gene assigned.
- Carboxylamiodarone Glucuronide (M19) [extracellular space] <-> Carboxylamiodarone Glucuronide (M19) [periplasm]. Carboxylamiodarone Glucuronide (M19) diffusion extracellular to periplasm, no gene assigned.
- Carboxylamiodarone Glucuronide (M19) [periplasm] + H+ [periplasm] -> Carboxylamiodarone Glucuronide (M19) [cytosol] + H+ [cytosol]. Glucuronate transport in via proton symport Carboxylamiodarone Glucuronide (M19), periplasmatic, no gene assigned.
- Carboxylamiodarone (M12) [cytosol] -> Carboxylamiodarone (M12) [periplasm]. beta-glucuronidase reaction product export Carboxylamiodarone (M12), periplasmatic, no gene assigned.
- Carboxylamiodarone (M12) [extracellular space] <-> Carboxylamiodarone (M12) [periplasm]. Carboxylamiodarone (M12) diffusion extracellular to periplasm, no gene assigned.
- Amiodarone Glucuronide (M16) [extracellular space] <-> Amiodarone Glucuronide (M16) [periplasm]. Amiodarone Glucuronide (M16) diffusion extracellular to periplasm, no gene assigned.
- Amiodarone Glucuronide (M16) [periplasm] + H+ [periplasm] -> Amiodarone Glucuronide (M16) [cytosol] + H+ [cytosol]. Glucuronate transport in via proton symport Amiodarone Glucuronide (M16), periplasmatic, no gene assigned.
- Amiodarone [cytosol] -> Amiodarone [periplasm]. beta-glucuronidase reaction product export Amiodarone, periplasmatic, no gene assigned.
- Amiodarone [extracellular space] <-> Amiodarone [periplasm]. Amiodarone diffusion extracellular to periplasm, no gene assigned.
- Amantadine M6 Glucuronide [extracellular space] <-> Amantadine M6 Glucuronide [periplasm]. Amantadine M6 Glucuronide diffusion extracellular to periplasm, no gene assigned.
- Amantadine M6 Glucuronide [periplasm] + H+ [periplasm] -> Amantadine M6 Glucuronide [cytosol] + H+ [cytosol]. Glucuronate transport in via proton symport Amantadine M6 Glucuronide, periplasmatic, no gene assigned.
- Oxidation Product Of M3 M6 [cytosol] -> Oxidation Product Of M3 M6 [periplasm]. beta-glucuronidase reaction product export Oxidation Product Of M3 M6, periplasmatic, no gene assigned.
- Oxidation Product Of M3 M6 [extracellular space] <-> Oxidation Product Of M3 M6 [periplasm]. Oxidation Product Of M3 M6 diffusion extracellular to periplasm, no gene assigned.
- 4-Aminobenzoylglycine Glucuronide [extracellular space] <-> 4-Aminobenzoylglycine Glucuronide [periplasm]. 4-Aminobenzoylglycine Glucuronide diffusion extracellular to periplasm, no gene assigned.
- 4-Aminobenzoylglycine Glucuronide [periplasm] + H+ [periplasm] -> 4-Aminobenzoylglycine Glucuronide [cytosol] + H+ [cytosol]. Glucuronate transport in via proton symport 4-Aminobenzoylglycine Glucuronide, periplasmatic, no gene assigned.
- 4-Aminobenzoylglycine [cytosol] -> 4-Aminobenzoylglycine [periplasm]. beta-glucuronidase reaction product export 4-Aminobenzoylglycine, periplasmatic, no gene assigned.
- 4-Aminobenzoylglycine [extracellular space] <-> 4-Aminobenzoylglycine [periplasm]. 4-Aminobenzoylglycine diffusion extracellular to periplasm, no gene assigned.
- 7-Amino Nitrozepam [extracellular space] <-> 7-Amino Nitrozepam [periplasm]. 7-Amino Nitrozepam diffusion extracellular to periplasm, no gene assigned.
- L-arabinose [extracellular space] <-> L-arabinose [periplasm]. L-arabinose diffusion extracellular to periplasm, no gene assigned.
- L-arabinose [periplasm] + ATP [cytosol] + H2O [cytosol] -> ADP [cytosol] + L-arabinose [cytosol] + H+ [cytosol] + phosphate [cytosol]. L-arabinose transport via ABC system, periplasmatic (EC 3.6.3.17), no gene assigned.
- L-arabinose [periplasm] + H+ [periplasm] <-> L-arabinose [cytosol] + H+ [cytosol]. L-arabinose transport via proton symport, periplasmatic, no gene assigned.
- Arbutin [extracellular space] <-> Arbutin [periplasm]. Arbutin diffusion extracellular to periplasm, no gene assigned.
- Arbutin [periplasm] + Phosphoenolpyruvate [cytosol] -> Arbutin 6-phosphate [cytosol] + Pyruvate [cytosol]. arbutin transport via PEP:Pyr PTS, periplasmatic, no gene assigned.
- L-arginine [extracellular space] <-> L-arginine [periplasm]. L-arginine diffusion extracellular to periplasm, no gene assigned.
- L-arginine [periplasm] + Ornithine [cytosol] <-> L-arginine [cytosol] + Ornithine [periplasm]. Y+Lat2 Utilized Transport, periplasmatic, no gene assigned.
- ATP [cytosol] + H2O [cytosol] + Ornithine [periplasm] -> ADP [cytosol] + H+ [cytosol] + Ornithine [cytosol] + phosphate [cytosol]. ornithine transport via ABC system, periplasmatic (EC 3.6.3.21), no gene assigned.
- Ornithine [extracellular space] <-> Ornithine [periplasm]. Ornithine diffusion extracellular to periplasm, no gene assigned.
- L-asparagine [extracellular space] <-> L-asparagine [periplasm]. L-asparagine diffusion extracellular to periplasm, no gene assigned.
- L-asparagine [periplasm] + H+ [periplasm] <-> L-asparagine [cytosol] + H+ [cytosol]. L-asparagine reversible transport via proton symport, periplasmatic, no gene assigned.
- arsenite [extracellular space] <-> arsenite [periplasm]. arsenite diffusion extracellular to periplasm, no gene assigned.
- arsenite [periplasm] <-> arsenite [cytosol]. arsenite transport via diffusion, periplasmatic, no gene assigned.
- arsenate [extracellular space] <-> arsenate [periplasm]. arsenate diffusion extracellular to periplasm, no gene assigned.
- arsenate [periplasm] <-> arsenate [cytosol]. Arsenate transport via permease, periplasmatic, no gene assigned.
- L-aspartate [extracellular space] <-> L-aspartate [periplasm]. L-aspartate diffusion extracellular to periplasm, no gene assigned.
- L-aspartate [periplasm] + ATP [cytosol] + H2O [cytosol] -> ADP [cytosol] + L-aspartate [cytosol] + H+ [cytosol] + phosphate [cytosol]. L-aspartate transport via ABC system, periplasmatic (EC 3.6.3.21), no gene assigned.
- L-aspartate [periplasm] + 2 H+ [periplasm] -> L-aspartate [cytosol] + 2 H+ [cytosol]. Aspartate transport via proton symport (2 H) irreversible, periplasmatic, no gene assigned.
- L-aspartate [periplasm] + 3 H+ [periplasm] -> L-aspartate [cytosol] + 3 H+ [cytosol]. L-asparate transport via proton symport (3 H), periplasmatic, no gene assigned.
- atorvastatin-acid [cytosol] -> atorvastatin-acid [periplasm]. beta-glucuronidase reaction product export atorvastatin-acid, periplasmatic, no gene assigned.
- atorvastatin-acid [extracellular space] <-> atorvastatin-acid [periplasm]. atorvastatin-acid diffusion extracellular to periplasm, no gene assigned.
- atorvastatin-acyl-glucuronide / G2 [extracellular space] <-> atorvastatin-acyl-glucuronide / G2 [periplasm]. atorvastatin-acyl-glucuronide / G2 diffusion extracellular to periplasm, no gene assigned.
- atorvastatin-acyl-glucuronide / G2 [periplasm] + H+ [periplasm] -> atorvastatin-acyl-glucuronide / G2 [cytosol] + H+ [cytosol]. Glucuronate transport in via proton symport atorvastatin-acyl-glucuronide / G2, periplasmatic, no gene assigned.
- atorvastatin-ether-glucuronide -G1 [extracellular space] <-> atorvastatin-ether-glucuronide -G1 [periplasm]. atorvastatin-ether-glucuronide -G1 diffusion extracellular to periplasm, no gene assigned.
- atorvastatin-ether-glucuronide -G1 [periplasm] + H+ [periplasm] -> atorvastatin-ether-glucuronide -G1 [cytosol] + H+ [cytosol]. Glucuronate transport in via proton symport atorvastatin-ether-glucuronide -G1, periplasmatic, no gene assigned.
- atorvastatin-lactone-ether-glucuronide / G3 [extracellular space] <-> atorvastatin-lactone-ether-glucuronide / G3 [periplasm]. atorvastatin-lactone-ether-glucuronide / G3 diffusion extracellular to periplasm, no gene assigned.
- atorvastatin-lactone-ether-glucuronide / G3 [periplasm] + H+ [periplasm] -> atorvastatin-lactone-ether-glucuronide / G3 [cytosol] + H+ [cytosol]. Glucuronate transport in via proton symport atorvastatin-lactone-ether-glucuronide / G3, periplasmatic, no gene assigned.
- atorvastatin-lactone [cytosol] -> atorvastatin-lactone [periplasm]. beta-glucuronidase reaction product export atorvastatin-lactone, periplasmatic, no gene assigned.
- atorvastatin-lactone [extracellular space] <-> atorvastatin-lactone [periplasm]. atorvastatin-lactone diffusion extracellular to periplasm, no gene assigned.
- Bis-(P-Hydroxy-Phenyl)-Pyridyl-2-Methane Glucuronide [extracellular space] <-> Bis-(P-Hydroxy-Phenyl)-Pyridyl-2-Methane Glucuronide [periplasm]. Bis-(P-Hydroxy-Phenyl)-Pyridyl-2-Methane Glucuronide diffusion extracellular to periplasm, no gene assigned.
- Bis-(P-Hydroxy-Phenyl)-Pyridyl-2-Methane Glucuronide [periplasm] + H+ [periplasm] -> Bis-(P-Hydroxy-Phenyl)-Pyridyl-2-Methane Glucuronide [cytosol] + H+ [cytosol]. Glucuronate transport in via proton symport Bis-(P-Hydroxy-Phenyl)-Pyridyl-2-Methane Glucuronide, periplasmatic, no gene assigned.
- (Bis-(P-Hydroxyphenyl)-Pyridyl-2-Methane [cytosol] -> (Bis-(P-Hydroxyphenyl)-Pyridyl-2-Methane [periplasm]. beta-glucuronidase reaction product export (Bis-(P-Hydroxyphenyl)-Pyridyl-2-Methane, periplasmatic, no gene assigned.
- (Bis-(P-Hydroxyphenyl)-Pyridyl-2-Methane [extracellular space] <-> (Bis-(P-Hydroxyphenyl)-Pyridyl-2-Methane [periplasm]. (Bis-(P-Hydroxyphenyl)-Pyridyl-2-Methane diffusion extracellular to periplasm, no gene assigned.
- BILR 355 [cytosol] -> BILR 355 [periplasm]. beta-glucuronidase reaction product export BILR 355, periplasmatic, no gene assigned.
- BILR 355 [extracellular space] <-> BILR 355 [periplasm]. BILR 355 diffusion extracellular to periplasm, no gene assigned.
- BILR M10 [extracellular space] <-> BILR M10 [periplasm]. BILR M10 diffusion extracellular to periplasm, no gene assigned.
- BILR M10 [periplasm] + H+ [periplasm] -> BILR M10 [cytosol] + H+ [cytosol]. Glucuronate transport in via proton symport BILR M10, periplasmatic, no gene assigned.
- BILR M12 [extracellular space] <-> BILR M12 [periplasm]. BILR M12 diffusion extracellular to periplasm, no gene assigned.
- BILR M12 [periplasm] + H+ [periplasm] -> BILR M12 [cytosol] + H+ [cytosol]. Glucuronate transport in via proton symport BILR M12, periplasmatic, no gene assigned.
- BILR M14 [cytosol] -> BILR M14 [periplasm]. beta-glucuronidase reaction product export BILR M14, periplasmatic, no gene assigned.
- BILR M14 [extracellular space] <-> BILR M14 [periplasm]. BILR M14 diffusion extracellular to periplasm, no gene assigned.
- BILR M15 [extracellular space] <-> BILR M15 [periplasm]. BILR M15 diffusion extracellular to periplasm, no gene assigned.
- BILR M15 [periplasm] + H+ [periplasm] -> BILR M15 [cytosol] + H+ [cytosol]. Glucuronate transport in via proton symport BILR M15, periplasmatic, no gene assigned.
- BILR M16 [extracellular space] <-> BILR M16 [periplasm]. BILR M16 diffusion extracellular to periplasm, no gene assigned.
- BILR M16 [periplasm] + H+ [periplasm] -> BILR M16 [cytosol] + H+ [cytosol]. Glucuronate transport in via proton symport BILR M16, periplasmatic, no gene assigned.
- BILR M7 [cytosol] -> BILR M7 [periplasm]. beta-glucuronidase reaction product export BILR M7, periplasmatic, no gene assigned.
- BILR M7 [extracellular space] <-> BILR M7 [periplasm]. BILR M7 diffusion extracellular to periplasm, no gene assigned.
- Bosentan Glucuronide [extracellular space] <-> Bosentan Glucuronide [periplasm]. Bosentan Glucuronide diffusion extracellular to periplasm, no gene assigned.
- Bosentan Glucuronide [periplasm] + H+ [periplasm] -> Bosentan Glucuronide [cytosol] + H+ [cytosol]. Glucuronate transport in via proton symport Bosentan Glucuronide, periplasmatic, no gene assigned.
- Bosentan [cytosol] -> Bosentan [periplasm]. beta-glucuronidase reaction product export Bosentan, periplasmatic, no gene assigned.
- Bosentan [extracellular space] <-> Bosentan [periplasm]. Bosentan diffusion extracellular to periplasm, no gene assigned.
- Biotin [extracellular space] <-> Biotin [periplasm]. Biotin diffusion extracellular to periplasm, no gene assigned.
- Biotin [periplasm] <-> Biotin [cytosol]. Biotin uptake via permease (reversible), periplasmatic, no gene assigned.
- butanesulfonate [extracellular space] <-> butanesulfonate [periplasm]. butanesulfonate diffusion extracellular to periplasm, no gene assigned.
- ATP [cytosol] + butanesulfonate [periplasm] + H2O [cytosol] -> ADP [cytosol] + butanesulfonate [cytosol] + H+ [cytosol] + phosphate [cytosol]. butanesulfonate transport via ABC system, periplasmatic, no gene assigned.
- Butyrate [extracellular space] <-> Butyrate [periplasm]. butyrate diffusion extracellular to periplasm, no gene assigned.
- Butyrate [periplasm] + H+ [periplasm] <-> Butyrate [cytosol] + H+ [cytosol]. Butyrate Transport via Proton Symport, Reversible, periplasmatic, no gene assigned.
- Benzamide [periplasm] + H+ [periplasm] <-> Benzamide [cytosol] + H+ [cytosol]. Benzamide transport via proton symport, periplasm, no gene assigned.
- Benzoic Acid Glucuronide [extracellular space] <-> Benzoic Acid Glucuronide [periplasm]. Benzoic Acid Glucuronide diffusion extracellular to periplasm, no gene assigned.
- Benzoic Acid Glucuronide [periplasm] + H+ [periplasm] -> Benzoic Acid Glucuronide [cytosol] + H+ [cytosol]. Glucuronate transport in via proton symport Benzoic Acid Glucuronide, periplasmatic, no gene assigned.
- benzoate [cytosol] -> benzoate [periplasm]. beta-glucuronidase reaction product export Benzoate, periplasmatic, no gene assigned.
- benzoate [extracellular space] <-> benzoate [periplasm]. benzoate diffusion extracellular to periplasm, no gene assigned.
- chenodeoxycholate [extracellular space] <-> chenodeoxycholate [periplasm]. chenodeoxycholate diffusion extracellular to periplasm, no gene assigned.
- chenodeoxycholate [periplasm] + H+ [periplasm] <-> chenodeoxycholate [cytosol] + H+ [cytosol]. Bile acid transport, chenodeoxycholate, periplasmatic, no gene assigned.
- calcium(2+) [extracellular space] <-> calcium(2+) [periplasm]. calcium(2+) diffusion extracellular to periplasm (EC 3.6.3.8), no gene assigned.
- calcium(2+) [periplasm] + H+ [cytosol] -> calcium(2+) [cytosol] + H+ [periplasm]. Calcium transport via proton antiport, irreversible, periplasmatic, no gene assigned.
- S-carboxy ibuprofen glucuronide [extracellular space] <-> S-carboxy ibuprofen glucuronide [periplasm]. S-carboxy ibuprofen glucuronide diffusion extracellular to periplasm, no gene assigned.
- S-carboxy ibuprofen glucuronide [periplasm] + H+ [periplasm] -> S-carboxy ibuprofen glucuronide [cytosol] + H+ [cytosol]. Glucuronate transport in via proton symport (in),S-carboxy ibuprofen glucuronide, periplasmatic, no gene assigned.
- S-carboxy ibuprofen [cytosol] -> S-carboxy ibuprofen [periplasm]. beta-glucuronidase reaction product export,S-carboxy ibuprofen, periplasmatic, no gene assigned.
- S-carboxy ibuprofen [extracellular space] <-> S-carboxy ibuprofen [periplasm]. S-carboxy ibuprofen diffusion extracellular to periplasm, no gene assigned.
- Cob(I)alamin [extracellular space] <-> Cob(I)alamin [periplasm]. Cob(I)alamin diffusion extracellular to periplasm, no gene assigned.
- ATP [cytosol] + Cob(I)alamin [periplasm] + H2O [cytosol] -> ADP [cytosol] + Cob(I)alamin [cytosol] + H+ [cytosol] + phosphate [cytosol]. Cob(1)alamin transport via ABC system, periplasmatic (EC 3.6.3.33), no gene assigned.
- Cob(I)alamin [cytosol] -> Cob(I)alamin [periplasm]. Cobalamin secretion, periplasmatic, no gene assigned.
- Cob(II)alamin [extracellular space] <-> Cob(II)alamin [periplasm]. Cob(II)alamin diffusion extracellular to periplasm, no gene assigned.
- ATP [cytosol] + Cob(II)alamin [periplasm] + H2O [cytosol] -> ADP [cytosol] + Cob(II)alamin [cytosol] + H+ [cytosol] + phosphate [cytosol]. Cob(II)alamin transport via ABC system, periplasmatic, no gene assigned.
- Carbamazepine Glucuronide [extracellular space] <-> Carbamazepine Glucuronide [periplasm]. Carbamazepine Glucuronide diffusion extracellular to periplasm, no gene assigned.
- Carbamazepine Glucuronide [periplasm] + H+ [periplasm] -> Carbamazepine Glucuronide [cytosol] + H+ [cytosol]. Glucuronate transport in via proton symport Carbamazepine Glucuronide, periplasmatic, no gene assigned.
- Carbamazepine [cytosol] -> Carbamazepine [periplasm]. beta-glucuronidase reaction product export Carbamazepine, periplasmatic, no gene assigned.
- Carbamazepine [extracellular space] <-> Carbamazepine [periplasm]. Carbamazepine diffusion extracellular to periplasm, no gene assigned.
- ATP [cytosol] + Cadmium [cytosol] + H2O [cytosol] -> ADP [cytosol] + Cadmium [periplasm] + H+ [cytosol] + phosphate [cytosol]. cadmium transport out via ABC system, periplasmatic, no gene assigned.
- Cadmium [extracellular space] <-> Cadmium [periplasm]. Cadmium diffusion extracellular to periplasm, no gene assigned.
- CD6168 Glucuronide [extracellular space] <-> CD6168 Glucuronide [periplasm]. CD6168 Glucuronide diffusion extracellular to periplasm, no gene assigned.
- CD6168 Glucuronide [periplasm] + H+ [periplasm] -> CD6168 Glucuronide [cytosol] + H+ [cytosol]. Glucuronate transport in via proton symport CD6168 Glucuronide, periplasmatic, no gene assigned.
- CD6168 [cytosol] -> CD6168 [periplasm]. beta-glucuronidase reaction product export CD6168, periplasmatic, no gene assigned.
- CD6168 [extracellular space] <-> CD6168 [periplasm]. CD6168 diffusion extracellular to periplasm, no gene assigned.
- L-cysteinylglycine [extracellular space] <-> L-cysteinylglycine [periplasm]. L-cysteinylglycine diffusion extracellular to periplasm, no gene assigned.
- ATP [cytosol] + L-cysteinylglycine [periplasm] + H2O [cytosol] -> ADP [cytosol] + L-cysteinylglycine [cytosol] + H+ [cytosol] + phosphate [cytosol]. L-cysteinylglycine transport via ABC system, periplasmatic, no gene assigned.
- Chloramphenicol 3-Glucuronide [extracellular space] <-> Chloramphenicol 3-Glucuronide [periplasm]. Chloramphenicol 3-Glucuronide diffusion extracellular to periplasm, no gene assigned.
- Chloramphenicol 3-Glucuronide [periplasm] + H+ [periplasm] -> Chloramphenicol 3-Glucuronide [cytosol] + H+ [cytosol]. Glucuronate transport in via proton symport Chloramphenicol 3-Glucuronide, periplasmatic, no gene assigned.
- Chloramphenicol [cytosol] -> Chloramphenicol [periplasm]. beta-glucuronidase reaction product export Chloramphenicol, periplasmatic, no gene assigned.
- Chloramphenicol [extracellular space] <-> Chloramphenicol [periplasm]. Chloramphenicol diffusion extracellular to periplasm, no gene assigned.
- Cholate [extracellular space] <-> Cholate [periplasm]. Cholate diffusion extracellular to periplasm, no gene assigned.
- Cholate [periplasm] + H+ [periplasm] <-> Cholate [cytosol] + H+ [cytosol]. Bile acid transport, cholate, periplasmatic, no gene assigned.
- Choline [extracellular space] <-> Choline [periplasm]. Choline diffusion extracellular to periplasm, no gene assigned.
- Choline [periplasm] + H+ [periplasm] <-> Choline [cytosol] + H+ [cytosol]. choline transport via proton symport, reversible, periplasmatic, no gene assigned.
- Citrate [extracellular space] <-> Citrate [periplasm]. Citrate diffusion extracellular to periplasm, no gene assigned.
- Citrate [periplasm] + Succinate [cytosol] <-> Citrate [cytosol] + Succinate [periplasm]. Citrate transport via succinate antiport, periplasmatic, no gene assigned.
- 2 H+ [periplasm] + Succinate [periplasm] -> 2 H+ [cytosol] + Succinate [cytosol]. succinate transport via proton symport (2 H), periplasmatic, no gene assigned.
- Succinate [cytosol] <-> Succinate [periplasm]. Succinate transport via diffusion, periplasmatic, no gene assigned.
- 3 H+ [periplasm] + Succinate [periplasm] -> 3 H+ [cytosol] + Succinate [cytosol]. Succintate transport via proton symport (3 H), periplasmatic, no gene assigned.
- Succinate [extracellular space] <-> Succinate [periplasm]. Succinate diffusion extracellular to periplasm, no gene assigned.
- ATP [cytosol] + 2 Citrate [periplasm] + Fe3+ [periplasm] + H2O [cytosol] -> ADP [cytosol] + 2 Citrate [cytosol] + Fe3+ [cytosol] + H+ [cytosol] + phosphate [cytosol]. iron (III) dicitrate transport via ABC system, periplasmatic, no gene assigned.
- Carboxycelecoxib Glucuronide [extracellular space] <-> Carboxycelecoxib Glucuronide [periplasm]. Carboxycelecoxib Glucuronide diffusion extracellular to periplasm, no gene assigned.
- Carboxycelecoxib Glucuronide [periplasm] + H+ [periplasm] -> Carboxycelecoxib Glucuronide [cytosol] + H+ [cytosol]. Glucuronate transport in via proton symport Carboxycelecoxib Glucuronide, periplasmatic, no gene assigned.
- Carboxycelecoxib [cytosol] -> Carboxycelecoxib [periplasm]. beta-glucuronidase reaction product export Carboxycelecoxib, periplasmatic, no gene assigned.
- Carboxycelecoxib [extracellular space] <-> Carboxycelecoxib [periplasm]. Carboxycelecoxib diffusion extracellular to periplasm, no gene assigned.
- Celecoxib Glucuronide [extracellular space] <-> Celecoxib Glucuronide [periplasm]. Celecoxib Glucuronide diffusion extracellular to periplasm, no gene assigned.
- Celecoxib Glucuronide [periplasm] + H+ [periplasm] -> Celecoxib Glucuronide [cytosol] + H+ [cytosol]. Glucuronate transport in via proton symport Celecoxib Glucuronide, periplasmatic, no gene assigned.
- Celecoxib [cytosol] -> Celecoxib [periplasm]. beta-glucuronidase reaction product export Celecoxib, periplasmatic, no gene assigned.
- Celecoxib [extracellular space] <-> Celecoxib [periplasm]. Celecoxib diffusion extracellular to periplasm, no gene assigned.
- Clopidogrel Carboxylic Acid [cytosol] -> Clopidogrel Carboxylic Acid [periplasm]. beta-glucuronidase reaction product export Clopidogrel Carboxylic Acid, periplasmatic, no gene assigned.
- Clopidogrel Carboxylic Acid [extracellular space] <-> Clopidogrel Carboxylic Acid [periplasm]. Clopidogrel Carboxylic Acid diffusion extracellular to periplasm, no gene assigned.
- Clopidogrel Acyl-Beta-D-Glucuronide [extracellular space] <-> Clopidogrel Acyl-Beta-D-Glucuronide [periplasm]. Clopidogrel Acyl-Beta-D-Glucuronide diffusion extracellular to periplasm, no gene assigned.
- Clopidogrel Acyl-Beta-D-Glucuronide [periplasm] + H+ [periplasm] -> Clopidogrel Acyl-Beta-D-Glucuronide [cytosol] + H+ [cytosol]. Glucuronate transport in via proton symport Clopidogrel Acyl-Beta-D-Glucuronide, periplasmatic, no gene assigned.
- Chloride [extracellular space] <-> Chloride [periplasm]. Chloride diffusion extracellular to periplasm, no gene assigned.
- Chloride [periplasm] <-> Chloride [cytosol]. Major Facilitator(MFS) TCDB:2.A.1.14.6, periplasmatic, no gene assigned.
- CO2 [extracellular space] <-> CO2 [periplasm]. carbon dioxide diffusion extracellular to periplasm, no gene assigned.
- CO2 [periplasm] <-> CO2 [cytosol]. CO2 Transporter via Diffusion, periplasmatic, no gene assigned.
- Co2+ [extracellular space] <-> Co2+ [periplasm]. Co2+ diffusion extracellular to periplasm, no gene assigned.
- Co2+ [cytosol] <-> Co2+ [periplasm]. cobalt transport in/out via permease (no H+), periplasmatic, no gene assigned.
- L-Carnitine [extracellular space] <-> L-Carnitine [periplasm]. L-Carnitine diffusion extracellular to periplasm, no gene assigned.
- L-Carnitine [periplasm] + gamma-butyrobetaine [cytosol] <-> L-Carnitine [cytosol] + gamma-butyrobetaine [periplasm]. Carnitine/butyrobetaine antiporter, periplasmatic, no gene assigned.
- gamma-butyrobetaine [extracellular space] <-> gamma-butyrobetaine [periplasm]. gamma-butyrobetaine diffusion extracellular to periplasm, no gene assigned.
- cerivastatin-M1 [cytosol] -> cerivastatin-M1 [periplasm]. beta-glucuronidase reaction product export cerivastatin-M1, periplasmatic, no gene assigned.
- cerivastatin-M1 [extracellular space] <-> cerivastatin-M1 [periplasm]. cerivastatin-M1 diffusion extracellular to periplasm, no gene assigned.
- cerivastatin-M23 [cytosol] -> cerivastatin-M23 [periplasm]. beta-glucuronidase reaction product export cerivastatin-M23, periplasmatic, no gene assigned.
- cerivastatin-M23 [extracellular space] <-> cerivastatin-M23 [periplasm]. cerivastatin-M23 diffusion extracellular to periplasm, no gene assigned.
- cytosine [extracellular space] <-> cytosine [periplasm]. cytosine diffusion extracellular to periplasm, no gene assigned.
- cytosine [periplasm] + H+ [periplasm] -> cytosine [cytosol] + H+ [cytosol]. cytosine transport in via proton symport, periplasmatic, no gene assigned.
- crotonobetaine [extracellular space] <-> crotonobetaine [periplasm]. crotonobetaine diffusion extracellular to periplasm, no gene assigned.
- crotonobetaine [cytosol] -> crotonobetaine [periplasm]. Crotonobetaine transport, periplasmatic, no gene assigned.
- Cu2+ [extracellular space] <-> Cu2+ [periplasm]. Cu2+ diffusion extracellular to periplasm, no gene assigned.
- ATP [cytosol] + Cu2+ [periplasm] + H2O [cytosol] -> ADP [cytosol] + Cu2+ [cytosol] + H+ [cytosol] + phosphate [cytosol]. Copper transport via ABC system, periplasmatic, no gene assigned.
- ATP [cytosol] + Cu2+ [cytosol] + H2O [cytosol] -> ADP [cytosol] + Cu2+ [periplasm] + H+ [cytosol] + phosphate [cytosol]. Copper export via ATPase, periplasmatic, no gene assigned.
- cerivastatin-M1-glucuronide [extracellular space] <-> cerivastatin-M1-glucuronide [periplasm]. cerivastatin-M1-glucuronide diffusion extracellular to periplasm, no gene assigned.